One subsystem of AGORA2 Streptococcus pneumoniae GA19923, a genome-scale metabolic model of Streptococcus pneumoniae GA19923, version 2.01: 4 reactions and 2 genes.

1. L-Glutamate 5-Semialdehyde Dehydratase (Spontaneous)
   L-Glutamate 5-semialdehyde => 1-Pyrroline-5-carboxylate + H2O + H+  (cytosol)

2. ornithine carbamoyltransferase, EC 2.1.3.3
   Carbamoyl phosphate + Ornithine <=> L-citrulline + H+ + phosphate  (cytosol)
   Genes: 760801.3.2071_21.peg

3. Ornithine Decarboxylase, EC 4.1.1.17
   H+ + Ornithine => CO2 + Putrescine  (cytosol)

4. Spermidine Synthase, EC 2.5.1.16
   S-Adenosylmethioninamine + Putrescine => 5-Methylthioadenosine + H+ + Spermidine  (cytosol)
   Genes: CN68_RS09250

Subsystem: Urea cycle